Tyrosine metabolism - Arthrobacter sp. 7749
KEGG pathway artq00350
Organism: Arthrobacter sp. 7749 (Prokaryotes > Bacteria > Actinomycetota > Arthrobacter)
Projected from a reference pathway through KEGG orthologs, so not all of it need apply to this organism.
Class: Metabolism > Amino acid metabolism

Reactions
- L-Tyrosine <=> 3-(4-Hydroxyphenyl)pyruvate. L-Tyrosine + 2-Oxoglutarate <=> 3-(4-Hydroxyphenyl)pyruvate + L-Glutamate (R00734, EC 2.6.1.1, 2.6.1.9). Catalysed by aspartate aminotransferase: CGQ24_06500; histidinol-phosphate aminotransferase: CGQ24_03295, CGQ24_13510, hisC (CGQ24_18450).
- 2-Hydroxy-5-carboxymethylmuconate semialdehyde <=> 5-Carboxymethyl-2-hydroxymuconate. 2-Hydroxy-5-carboxymethylmuconate semialdehyde + NAD+ + H2O <=> 5-Carboxymethyl-2-hydroxymuconate + NADH + H+ (R04418, EC 1.2.1.60). Catalysed by 5-carboxymethyl-2-hydroxymuconic-semialdehyde dehydrogenase: hpaE (CGQ24_12270).
- Tyramine => 4-Hydroxyphenylacetaldehyde. Tyramine + H2O + Oxygen <=> 4-Hydroxyphenylacetaldehyde + Ammonia + Hydrogen peroxide (R02382, EC 1.4.3.21). Catalysed by primary-amine oxidase: CGQ24_02555, CGQ24_05005.
- Maleylpyruvate <=> 3-Fumarylpyruvate (R03868, EC 5.2.1.4). Catalysed by maleylpyruvate isomerase: CGQ24_01010, CGQ24_13285.
- 3-Fumarylpyruvate => Pyruvate + Fumarate. 3-Fumarylpyruvate + H2O <=> Fumarate + Pyruvate (R01085, EC 3.7.1.5). Catalysed by acylpyruvate hydrolase: CGQ24_03610.
- 4-Hydroxyphenylacetate => 3,4-Dihydroxyphenylacetate. 4-Hydroxyphenylacetate + Oxygen + NADH + H+ <=> 3,4-Dihydroxyphenylacetate + NAD+ + H2O (R02698, EC 1.14.14.9). Catalysed by anthranilate 3-monooxygenase (FAD) / 4-hydroxyphenylacetate 3-monooxygenase: CGQ24_03165.
- 4-Hydroxyphenylacetaldehyde => 4-Hydroxyphenylethanol. 4-Hydroxyphenylethanol + NAD+ <=> 4-Hydroxyphenylacetaldehyde + NADH + H+ (R04304, EC 1.1.1.90). Catalysed by aryl-alcohol dehydrogenase: CGQ24_17585.
- 2-Hydroxyhepta-2,4-dienedioate => 2,4-Dihydroxyhept-2-enedioate. 2-Hydroxyhepta-2,4-dienedioate + H2O <=> 2,4-Dihydroxyhept-2-enedioate (R06897, EC 4.2.1.-). Catalysed by 2-oxo-hept-3-ene-1,7-dioate hydratase: hpaH (CGQ24_15880).
- 2,4-Dihydroxyhept-2-enedioate => Succinate semialdehyde. Succinate semialdehyde + Pyruvate <=> 2,4-Dihydroxyhept-2-enedioate (R01647, EC 4.1.2.52). Catalysed by 4-hydroxy-2-oxoheptanedioate aldolase: CGQ24_01950, CGQ24_01990, CGQ24_15875.
- Succinate semialdehyde => Succinate. Succinate semialdehyde + NAD+ + H2O <=> Succinate + NADH + H+ (R00713, EC 1.2.1.16). Catalysed by succinate-semialdehyde dehydrogenase / glutarate-semialdehyde dehydrogenase: CGQ24_04650, CGQ24_10975, CGQ24_15220.
- Succinate semialdehyde => Succinate. Succinate semialdehyde + NADP+ + H2O <=> Succinate + NADPH + H+ (R00714, EC 1.2.1.16, 1.2.1.79). Catalysed by succinate-semialdehyde dehydrogenase / glutarate-semialdehyde dehydrogenase: CGQ24_04650, CGQ24_10975, CGQ24_15220.
- 2-Oxohept-3-enedioate => 2,4-Dihydroxyhept-2-enedioate. 2-Oxohept-3-enedioate + H2O <=> 2,4-Dihydroxyhept-2-enedioate (R04132, EC 4.2.1.-). Catalysed by 2-oxo-hept-3-ene-1,7-dioate hydratase: hpaH.
- Dopamine => 3,4-Dihydroxyphenylacetaldehyde. Dopamine + H2O + Oxygen <=> 3,4-Dihydroxyphenylacetaldehyde + Ammonia + Hydrogen peroxide (R04300, EC 1.4.3.21). Catalysed by primary-amine oxidase: CGQ24_02555, CGQ24_05005.
- 3-Hydroxyphenylacetate => 3,4-Dihydroxyphenylacetate. 3-Hydroxyphenylacetate + Oxygen + NADH + H+ <=> 3,4-Dihydroxyphenylacetate + NAD+ + H2O (R03299, EC 1.14.14.9). Catalysed by anthranilate 3-monooxygenase (FAD) / 4-hydroxyphenylacetate 3-monooxygenase: CGQ24_03165.
- 3,4-Dihydroxyphenylethyleneglycol <=> 3,4-Dihydroxymandelaldehyde. 3,4-Dihydroxyphenylethyleneglycol + NAD+ <=> 3,4-Dihydroxymandelaldehyde + NADH + H+ (R04880, EC 1.1.1.1). Catalysed by alcohol dehydrogenase, propanol-preferring: CGQ24_01270, CGQ24_01640, CGQ24_09895.
